Cardiolipin Biosynthesis CL(16:0/18:1(9Z)/22:5(4Z,7Z,10Z,13Z,16Z)/18:1(11Z)) (SMP0077445, PW078461)

Organism: Bos taurus
Category: Metabolic

Summary:
Cardiolipin (CL) is an important component of the inner mitochondrial membrane where it constitutes about 20% of the total lipid composition. It is essential for the optimal function of numerous enzymes that are involved in mitochondrial energy metabolism. (Wikipedia) Cardiolipin biosynthesis occurs mainly in the mitochondria, but there also exists an alternative synthesis route for CDP-diacylglycerol that takes place in the endoplasmic reticulum. This second route may supplement this pathway. All membrane-localized enzymes are coloured dark green in the image. First, dihydroxyacetone phosphate (or glycerone phosphate) from glycolysis is used by the cytosolic enzyme glycerol-3-phosphate dehydrogenase [NAD(+)] to synthesize sn-glycerol 3-phosphate. Second, the mitochondrial outer membrane enzyme glycerol-3-phosphate acyltransferase esterifies an acyl-group to the sn-1 position of sn-glycerol 3-phosphate to form 1-acyl-sn-glycerol 3-phosphate (lysophosphatidic acid or LPA). Third, the enzyme 1-acyl-sn-glycerol-3-phosphate acyltransferase converts LPA into phosphatidic acid (PA or 1,2-diacyl-sn-glycerol 3-phosphate) by esterifying an acyl-group to the sn-2 position of the glycerol backbone. PA is then transferred to the inner mitochondrial membrane to continue cardiolipin synthesis. Fourth, magnesium-dependent phosphatidate cytidylyltransferase catalyzes the conversion of PA into CDP-diacylglycerol. Fifth, CDP-diacylglycerol--glycerol-3-phosphate 3-phosphatidyltransferase synthesizes phosphatidylglycerophosphate (PGP). Sixth, phosphatidylglycerophosphatase and protein-tyrosine phosphatase dephosphorylates PGP to form phosphatidylglycerol (PG). Last, cardiolipin synthase catalyzes the synthesis of cardiolipin by transferring a phosphatidyl group from a second CDP-diacylglycerol to PG. It requires a divalent metal cation cofactor.

Steps:
1. NADH + Dihydroxyacetone phosphate + Hydrogen Ion => NAD + Glycerol 3-phosphate; catalysed by Glycerol-3-phosphate dehydrogenase [NAD(+)], cytoplasmic (GPD1)
2. Palmityl-CoA + Glycerol 3-phosphate => Coenzyme A + LPA(16:0/0:0); catalysed by Dihydroxyacetone phosphate acyltransferase (GNPAT)
3. Oleoyl-CoA + LPA(16:0/0:0) => Coenzyme A + PA(16:0/18:1(9Z)); catalysed by 1-acyl-sn-glycerol-3-phosphate acyltransferase delta (AGPAT4)
4. Transport: PA(16:0/18:1(9Z)) [Mitochondrial Outer Membrane] => PA(16:0/18:1(9Z)) [Mitochondrial Inner Membrane]
5. PA(16:0/18:1(9Z)) + Cytidine triphosphate => CDP-DG(16:0/18:1(9Z)) + Pyrophosphate; catalysed by Phosphatidate cytidylyltransferase 2 (CDS2); EC 2.7.7.41
6. CDP-DG(16:0/18:1(9Z)) + Glycerol 3-phosphate => Cytidine monophosphate + PGP(16:0/18:1(9Z)); catalysed by CDP-diacylglycerol--glycerol-3-phosphate 3-phosphatidyltransferase, mitochondrial (PGS1); EC 2.7.8.5
7. Water + PGP(16:0/18:1(9Z)) => PG(16:0/18:1(9Z)) + Phosphate; catalysed by Protein tyrosine phosphatase, mitochondrial 1 (PTPMT1)
8. CDP-DG(22:5(4Z,7Z,10Z,13Z,16Z)/18:1(11Z)) + PG(16:0/18:1(9Z)) => Cytidine monophosphate + CL(16:0/18:1(9Z)/22:5(4Z,7Z,10Z,13Z,16Z)/18:1(11Z)); catalysed by CRLS1 protein (CRLS1)

Linked pathways:
Glycolysis via Dihydroxyacetone phosphate

Proteins:
Glycerol-3-phosphate dehydrogenase [NAD(+)], cytoplasmic (GPD1, Q5EA88); Phosphatidate cytidylyltransferase 2 (CDS2, A0JNC1); Dihydroxyacetone phosphate acyltransferase (GNPAT, A4IF87); CDP-diacylglycerol--glycerol-3-phosphate 3-phosphatidyltransferase, mitochondrial (PGS1, Q2KJ28); CRLS1 protein (CRLS1, A5PJS7); Protein tyrosine phosphatase, mitochondrial 1 (PTPMT1, Q2NKZ7); 1-acyl-sn-glycerol-3-phosphate acyltransferase delta (AGPAT4, Q5E9R2)

Metabolites:
CDP-DG(16:0/18:1(9Z)); CDP-DG(22:5(4Z,7Z,10Z,13Z,16Z)/18:1(11Z)); CL(16:0/18:1(9Z)/22:5(4Z,7Z,10Z,13Z,16Z)/18:1(11Z)); Coenzyme A; Cytidine monophosphate; Cytidine triphosphate; Dihydroxyacetone phosphate; Glycerol 3-phosphate; Hydrogen Ion; LPA(16:0/0:0); NAD; NADH; Oleoyl-CoA; PA(16:0/18:1(9Z)); PG(16:0/18:1(9Z)); PGP(16:0/18:1(9Z)); Palmityl-CoA; Phosphate; Pyrophosphate; Water